EMBL GEMs Prevotella timonensis 4401737 DSM 22865 JCM 15640, a genome-scale metabolic model of Prevotella timonensis 4401737 DSM 22865 JCM 15640: subsystems with one or two reactions
The model file names no subsystems; reactions are grouped by the subsystem or pathway that their identifiers have in BiGG, VMH, KEGG or MetaCyc, so a group may be only a fragment of its pathway.

- 2-Oxoglutarate + H+ + Isochorismate -> 2-Succinyl-6-hydroxy-2,4-cyclohexadiene-1-carboxylate + CO2 + Pyruvate in the cytosol. 2 succinyl 6 hydroxy 2 4 cyclohexadiene 1 carboxylate synthase (EC 2.2.1.9, 2.5.1.64, 4.1.1.71), encoded by menD [WP_028901080_1].
Subsystem: Ubiquinone and other terpenoid-quinone biosynthesis

- Acetyl-CoA + Decanoyl CoA <-> 3-Oxododecanoyl-CoA + CoA in the cytosol. Acetyl CoA C acyltransferase  decanoyl CoA (EC 2.3.1.16), no gene assigned.
- NAD+ + Decanoyl CoA <-> Trans-Dec-2-enoyl-CoA + H+ + NADH in the cytosol. Acyl CoA dehydrogenase  decanoyl CoA (EC 1.1.1, 1.3.99.3), encoded by BN35_RS03065 [WP_025071967_1].
Subsystem: Lipids

- N-Acetyl-D-glucosamine 6-phosphate <-> N-Acetyl-D-glucosamine 1-phosphate in the cytosol. Phosphoacetylglucosamine mutase (EC 5.4.2.3), no gene assigned.
Subsystem: Aminosugars metabolism

- Acetate + ATP <-> Acetyl phosphate + ADP in the cytosol. Acetate kinase (EC 2.7.2.15), encoded by BN35_RS10885 [WP_025072650_1].
- Acetyl-CoA + Phosphate <-> Acetyl phosphate + CoA in the cytosol. Phosphotransacetylase (EC 2.3.1.8), encoded by pta [WP_025072649_1].
Subsystem: Pyruvate metabolism

- Crotonoyl-CoA + H+ + NADH -> Butanoyl-CoA + NAD+ in the cytosol. Acyl-CoA dehydrogenase (butanoyl-CoA) (EC 1.3.99.2), encoded by BN35_RS03065 [WP_025071967_1].
- H+ + Trans-Hex-2-enoyl-CoA + NADH -> Hexanoyl-CoA (n-C6:0CoA) + NAD+ in the cytosol. Acyl-CoA dehydrogenase (hexanoyl-CoA) (EC 1.3.1.44), encoded by BN35_RS03065 [WP_025071967_1].
Subsystem: Fatty Acid Degradation

- ATP + CoA + Propionate (n-C3:0) -> AMP + Propanoyl-CoA + Diphosphate in the cytosol. Acetyl-CoA synthase (propionate) (EC 6.2.1.17), encoded by BN35_RS10805 [WP_025072664_1].
- ATP + Bicarbonate + Propanoyl-CoA -> ADP + H+ + (S)-Methylmalonyl-CoA + Phosphate in the cytosol. Propionyl-CoA carboxylase (EC 6.4.1.3), encoded by BN35_RS11475 [WP_025072713_1] or (BN35_RS11475 [WP_025072713_1] and BN35_RS11480 [WP_025072714_1]).
Subsystem: Propanoate metabolism

- DAMP + DATP <-> 2 DADP in the cytosol. Adenylate kinase (d form), encoded by BN35_RS02895 [WP_025071942_1].
Subsystem: Nucleotides

- Agmatine + H2O -> H+ + Ammonium + N-Carbamoylputrescine in the cytosol. Agmatine deaminase (EC 3.5.3.12), encoded by BN35_RS07865 [WP_025071615_1].
- 2 H+ + 2 H2O + N-Carbamoylputrescine -> Bicarbonate + Ammonium + Putrescine in the cytosol. N-carbamoylputrescine amidohydrolase, encoded by BN35_RS07860 [WP_025071614_1].
Subsystem: Nitrogen metabolism

- 5-amino-1-(5-phospho-D-ribosyl)imidazole + CO2 <-> 5-amino-1-(5-phospho-D-ribosyl)imidazole-4-carboxylate + H+ in the cytosol. Phosphoribosylaminoimidazole carboxylase (EC 4.1.1.21), encoded by purE [WP_028900851_1].
Subsystem: IMP Biosynthesis

- H2O + Cellobiose -> 2 D-Glucose in the cytosol. Beta-glucosidase (EC 3.2.1.74), encoded by BN35_RS10725 [WP_025072936_1].
- H2O + Maltose -> 2 D-Glucose in the cytosol. Alpha glucosidase (EC 3.2.1.20), encoded by BN35_RS06205 [WP_028901198_1] or BN35_RS06220 [WP_028901201_1].
Subsystem: Starch and sucrose metabolism

- 2 H+ + Hydrogen peroxide + 2 Ferrocytochrome c-553 -> 2 H2O + 2 Ferricytochrome c-553 in the cytosol. CCP (EC 1.11.1.5), no gene assigned.
Subsystem: ROS Detoxification

- 2 H2O + Cellulose (n=6 repeating units) -> 3 Cellobiose in the cytosol. Celluase, no gene assigned.
Subsystem: Cellulose Metabolism

- H2O + Choline sulfate -> Choline + H+ + Sulfate in the cytosol. CHOLINE-SULFATASE-RXN (EC 3.1.6.6), encoded by WP_025072582.1.
Subsystem: Alternate Carbon and Nitrogen source, Amines and Polyamines Metabolism

- 2 H+ [cytosol] + 0.5 O2 [cytosol] + Menaquinol 7 [cytosol] -> H2O [cytosol] + 2 H+ [extracellular space] + Menaquinone 7 [cytosol]. Menaquinol oxidase  71 protons, no gene assigned.
- H+ + NADH + Menaquinone 7 -> NAD+ + Menaquinol 7 in the cytosol. NADH dehydrogenase  Menaquinone 7  no proton, encoded by BN35_RS00665 [WP_025073271_1].
Subsystem: Membrane bioenergetics

- 2,3-Dihydrodipicolinate + H+ + NADH <-> NAD+ + 2,3,4,5-Tetrahydrodipicolinate in the cytosol. Dihydrodipicolinate reductase (NADH) reversible (EC 1.3.1.26), encoded by dapB [WP_025071914_1].
Subsystem: Lysine biosynthesis

- Dihydroneopterin -> Glycolaldehyde + 2 Amino 4 hydroxy 6 hydroxymethyl 7 8 dihydropteridine in the cytosol. Dihydroneopterin aldolase, encoded by folB [WP_025073011_1].
- Chorismate + Ammonium -> 4-amino-4-deoxychorismate + H2O in the cytosol. PABB (EC 2.6.1.85), no gene assigned.
Subsystem: Folate biosynthesis

- Farnesyl diphosphate + 7 Isopentenyl diphosphate -> 7 Diphosphate + All trans Decaprenyl diphosphate in the cytosol. Decaprenyl synthase (EC 2.5.1.91), encoded by BN35_RS08780 [WP_025072191_1].
- Isopentenyl diphosphate + All trans Decaprenyl diphosphate -> Diphosphate + Undecaprenyl diphosphate in the cytosol. Undecaprenyl-diphosphate synthase, encoded by BN35_RS08780 [WP_025072191_1].
Subsystem: Polyprenyl Metabolism

- ATP + CoA + Hexadecanoate (n-C16:0) -> AMP + Palmitoyl-CoA (n-C16:0CoA) + Diphosphate in the cytosol. Fatty acid  CoA ligase  hexadecanoate (EC 6.2.1.3), encoded by BN35_RS06635 [WP_025071882_1].
Subsystem: Fatty acid activation

- 3 H+ + Malonyl-[acyl-carrier protein] + 2 NADPH + Octadecanoyl-ACP (n-C18:0ACP) -> Acyl carrier protein + CO2 + H2O + 2 NADP+ + Eicosanoyl-ACP (n-C20:0) in the cytosol. Fatty acid biosynthesis (n-C20:0), no gene assigned.
Subsystem: Fatty acid synthesis

- Alpha-D-Galactose 1-phosphate + H+ + UTP <-> Diphosphate + UDPgalactose in the cytosol. Galactose 1 phosphate uridylyltransferase (EC 2.7.7.64), no gene assigned.
Subsystem: Galactose metabolism

- Glycine + H+ + Lipoylprotein -> CO2 + S Aminomethyldihydrolipoylprotein in the cytosol. Glycine-cleavage complex (EC 1.4.4.2), encoded by (gcvPA [WP_025072109_1] and gcvPB [WP_025072110_1]) or (gcvH [WP_008122768_1] and gcvPA [WP_025072109_1] and gcvPB [WP_025072110_1] and lpdA [WP_025072111_1]).
Subsystem: Glycine, serine and threonine metabolism

- 5,6,7,8-Tetrahydrofolate + S Aminomethyldihydrolipoylprotein -> 5,10-Methylenetetrahydrofolate + Ammonium + Dihydrolipolprotein in the cytosol. Glycine cleavage complex (EC 2.1.2.10), encoded by gcvT [WP_025072108_1].
Subsystem: One carbon pool by folate

- 3 H2O + Beta-1,3/1,4-glucan (Barley, n=4, Glc beta1->3,4 Glc) -> 4 D-Glucose in the cytosol. Glucan hydrolysis by beta-1,4- and beta-1,3 glucosidase, encoded by BN35_RS10725 [WP_025072936_1].
- 5 H2O + Beta-1,3/1,4-glucan (Barley, n=6, Glc beta1->3,4 Glc) -> 6 D-Glucose in the cytosol. Glucan hydrolysis by beta-1,4- and beta-1,3 glucosidase, encoded by BN35_RS10725 [WP_025072936_1].
Subsystem: Glucan Metabolism

- H+ [extracellular space] + D-Glutamate [extracellular space] -> D-Glutamate [cytosol] + H+ [cytosol]. D glutamate transport in via proton symport, no gene assigned.
Subsystem: DGLU transport

- 1124 H2O + Glycogen (n=1500 repeat units) (glc alpha 1,4/6 glc) -> 750 D-Glucose + 375 Maltose in the extracellular space. Glycogen hydrolysis by samylases, encoded by BN35_RS06205 [WP_028901198_1].
Subsystem: Glycogen Metabolism

- H2O + (R)-S-Lactoylglutathione -> Reduced glutathione + H+ + D-Lactate in the cytosol. Hydroxyacylglutathione hydrolase (EC 3.1.2.6), encoded by BN35_RS06710 [WP_025072730_1].
- Dihydroxyacetone phosphate -> Methylglyoxal + Phosphate in the cytosol. Methylglyoxal synthase (EC 4.2.3.3), encoded by BN35_RS07695 [WP_081411408_1] (can also be spontaneous).
Subsystem: Methylglyoxal Metabolism

- (R)-S-Lactoylglutathione <-> Reduced glutathione + Methylglyoxal in the cytosol. Glyoxalase I; Ni-dependent (EC 4.4.1.5), no gene assigned.
Subsystem: Calvin cycle/Pentose phosphate pathway

- 2 Reduced glutathione + Hydrogen peroxide -> Oxidized glutathione + 2 H2O in the cytosol. Glutathione peridoxase (EC 1.11.1.9), encoded by BN35_RS04035 [WP_025072441_1].
Subsystem: Glutathione metabolism

- CO2 + H2O <-> H+ + Bicarbonate in the cytosol. HCO3 equilibration reaction (EC 4.2.1.1), encoded by BN35_RS01100 [WP_025064926_1] (can also be spontaneous).
Subsystem: Butanoate metabolism

- H2O + Laminaribiose -> 2 D-Glucose in the cytosol. Laminaribiase, encoded by BN35_RS10725 [WP_025072936_1].
Subsystem: Laminarine Metabolism

- GTP + H+ + D-Mannose 1-phosphate -> GDP-D-mannose + Diphosphate in the cytosol. Mannose 1 phosphate guanylyltransferase (EC 2.7.7.13), encoded by BN35_RS11455 [WP_025072709_1].
Subsystem: Fructose and mannose metabolism

- 2-C-methyl-D-erythritol 2,4-cyclodiphosphate + NADPH -> 1-hydroxy-2-methyl-2-(E)-butenyl 4-diphosphate + H2O + NADP+ in the cytosol. 2C-methyl-D-erythritol 2,4 cyclodiphosphate dehydratase, encoded by BN35_RS04945 [WP_028900850_1].
Subsystem: Terpenoid backbone biosynthesis

- Reduced thioredoxin + L methionine R oxide -> H2O + L-Methionine + Oxidized thioredoxin in the cytosol. L methionine R oxide reductase  trdrd, encoded by WP_025071517.1.
- Hydrogen peroxide + L-Methionine -> H2O + L methionine R oxide in the cytosol. L methionine R oxide  H2O2, encoded by WP_025071517.1.
Subsystem: Amino acids and related molecules

- H+ + Nicotinate + 5-Phospho-alpha-D-ribose 1-diphosphate -> Nicotinate D-ribonucleotide + Diphosphate in the cytosol. NAPRTase (EC 2.4.2.11), encoded by pncB [WP_025072066_1].
Subsystem: Nicotinate and nicotinamide metabolism

- ATP + H2O -> ADP + H+ + Phosphate in the cytosol. Nucleoside-triphosphatase (ATP) (EC 3.6.4.9), encoded by ftsH [WP_025071516_1] or dnaK [WP_025072414_1] or rsgA [WP_028900815_1].
- ATP + H2O -> ADP + H+ + Phosphate in the cytosol. ATP maintenance requirement (EC 3.6.1.15, 3.6.1.3, 3.6.1.5), spontaneous (no gene).
Subsystem: Biomass and maintenance functions

- Nitrate + Reduced thioredoxin -> H2O + Nitrite + Oxidized thioredoxin in the cytosol. NTRARz, encoded by ahpC [WP_008125072_1].
Subsystem: Nitrite metabolism

- H+ + Pyruvate + Lipoamide -> CO2 + S-Acetyldihydrolipoamide in the cytosol. Pyruvate dehydrogenase (lipoamide) (EC 1.2.4.1), no gene assigned.
- CoA + S-Acetyldihydrolipoamide <-> Acetyl-CoA + Dihydrolipoamide in the cytosol. Pyruvate dehydrogenase (dihydrolipoamide) reversible (EC 2.3.1.12), no gene assigned.
Subsystem: Gluconeogenesis

- ATP + Diphosphate -> ADP + Inorganic triphosphate in the cytosol. Polyphosphate kinase, encoded by BN35_RS06380 [WP_028900984_1] or BN35_RS02390 [WP_028901143_1].
- ATP + Phosphate -> ADP + Diphosphate in the cytosol. Polyphosphate kinase, encoded by BN35_RS06380 [WP_028900984_1] or BN35_RS02390 [WP_028901143_1].
Subsystem: Respiration

- D-4'-Phosphopantothenate + ATP + L-Cysteine -> N-((R)-4-Phosphopantothenoyl)-L-cysteine + AMP + H+ + Diphosphate in the cytosol. 4'-Phosphopantothenate:L-cysteine ligase (EC 6.3.2.5), no gene assigned.
Subsystem: CoA Biosynthesis

- ATP + 2-(Formamido)-N1-(5-phospho-D-ribosyl)acetamidine -> ADP + 5-amino-1-(5-phospho-D-ribosyl)imidazole + H+ + Phosphate in the cytosol. Phosphoribosylaminoimidazole synthetase (EC 6.3.3.1), encoded by BN35_RS01670 [WP_025071742_1].
Subsystem: Nucleotides and nucleic acids

- H+ + NADPH + Succinyl-CoA <-> CoA + NADP+ + Succinic semialdehyde in the cytosol. Succinyl-coA reductase (NADPH) (EC 1.2.1.76), no gene assigned.
Subsystem: Oxidoreduction of electron transfer metabolites

- DTDP-L-rhamnose + NADP+ <-> DTDP-4-dehydro-6-deoxy-L-mannose + H+ + NADPH in the cytosol. DTDP-4-dehydrorhamnose reductase (EC 1.1.1.133), encoded by rfbD [WP_025071610_1].
Subsystem: Lipopolysaccharide biosynthesis

- Hydrogen peroxide + Reduced thioredoxin -> 2 H2O + Oxidized thioredoxin in the cytosol. Hydrogen peroxide reductase (thioredoxin) (EC 1.11.1.16), encoded by (trxA [WP_008122848_1] and bcp [WP_025072089_1]) or (ahpC [WP_008125072_1] and BN35_RS12800 [WP_025071927_1]) or (ahpC [WP_008125072_1] and WP_051275196.1) or (bcp [WP_025072089_1] and BN35_RS04610 [WP_025072747_1]) or (bcp [WP_025072089_1] and BN35_RS12875 [WP_025072984_1]) or (bcp [WP_025072089_1] and WP_051275196.1) or (bcp [WP_025072089_1] and WP_081411458.1).
Subsystem: Cofactor and Prosthetic Group Metabolism

- L-Threonine -> 2-Oxobutanoate + Ammonium in the cytosol. L-threonine deaminase (EC 4.3.1.19), encoded by BN35_RS00745 [WP_025072396_1].
Subsystem: Valine, leucine, and isoleucine metabolism

- H2O + Thiamin -> 4-Amino-5-hydroxymethyl-2-methylpyrimidine + 4-Methyl-5-(2-hydroxyethyl)-thiazole + H+ in the cytosol. Thiaminase (EC 3.5.99.2), no gene assigned.
Subsystem: Thiamine metabolism